A KEGG organism pathway
Organism: Leuconostoc mesenteroides subsp. mesenteroides J18 (Prokaryotes > Bacteria > Bacilli > Leuconostoc)
Projected from a reference pathway through KEGG orthologs, so not all of it need apply to this organism.

Reaction sequence 1
1) Pyruvate => (S)-2-Acetolactate. (S)-2-Acetolactate + CO2 <=> 2 Pyruvate (R00226, EC 2.2.1.6). Catalysed by acetolactate synthase I/II/III large subunit: MI1_02320, MI1_08560; acetolactate synthase I/III small subunit: MI1_08555.
2) (S)-2-Acetolactate <=> 3-Hydroxy-3-methyl-2-oxobutanoic acid (R05071, EC 1.1.1.86). Catalysed by ketol-acid reductoisomerase: MI1_08550.
3) 3-Hydroxy-3-methyl-2-oxobutanoic acid <=> (R)-2,3-Dihydroxy-3-methylbutanoate. (R)-2,3-Dihydroxy-3-methylbutanoate + NADP+ <=> 3-Hydroxy-3-methyl-2-oxobutanoic acid + NADPH + H+ (R04440, EC 1.1.1.86). Catalysed by ketol-acid reductoisomerase: MI1_08550.
  Alternative to steps 2-3: (S)-2-Acetolactate => (R)-2,3-Dihydroxy-3-methylbutanoate. (R)-2,3-Dihydroxy-3-methylbutanoate + NADP+ <=> (S)-2-Acetolactate + NADPH + H+ (R04439, EC 1.1.1.86). Catalysed by ketol-acid reductoisomerase: MI1_08550.
4) (R)-2,3-Dihydroxy-3-methylbutanoate => 3-Methyl-2-oxobutanoic acid. (R)-2,3-Dihydroxy-3-methylbutanoate <=> 3-Methyl-2-oxobutanoic acid + H2O (R04441, EC 4.2.1.9). Catalysed by dihydroxy-acid dehydratase: MI1_08965.
5) 3-Methyl-2-oxobutanoic acid => L-Valine. L-Valine + 2-Oxoglutarate <=> 3-Methyl-2-oxobutanoic acid + L-Glutamate (R01214, EC 2.6.1.42). Catalysed by branched-chain amino acid aminotransferase: MI1_05780.
6) New starting compound: 2-Oxobutanoate => (S)-2-Aceto-2-hydroxybutanoate. Pyruvate + 2-Oxobutanoate <=> (S)-2-Aceto-2-hydroxybutanoate + CO2 (R08648, EC 2.2.1.6). Catalysed by acetolactate synthase I/II/III large subunit: MI1_02320, MI1_08560; acetolactate synthase I/III small subunit: MI1_08555.
7) (S)-2-Aceto-2-hydroxybutanoate <=> (R)-3-Hydroxy-3-methyl-2-oxopentanoate (R05069, EC 1.1.1.86). Catalysed by ketol-acid reductoisomerase: MI1_08550.
8) (R)-3-Hydroxy-3-methyl-2-oxopentanoate <=> (R)-2,3-Dihydroxy-3-methylpentanoate. (R)-2,3-Dihydroxy-3-methylpentanoate + NADP+ <=> (R)-3-Hydroxy-3-methyl-2-oxopentanoate + NADPH + H+ (R05068, EC 1.1.1.86). Catalysed by ketol-acid reductoisomerase: MI1_08550.
9) (R)-2,3-Dihydroxy-3-methylpentanoate => (S)-3-Methyl-2-oxopentanoic acid. (R)-2,3-Dihydroxy-3-methylpentanoate <=> (S)-3-Methyl-2-oxopentanoic acid + H2O (R05070, EC 4.2.1.9). Catalysed by dihydroxy-acid dehydratase: MI1_08965.
10) (S)-3-Methyl-2-oxopentanoic acid => L-Isoleucine. L-Isoleucine + 2-Oxoglutarate <=> (S)-3-Methyl-2-oxopentanoic acid + L-Glutamate (R02199, EC 2.6.1.42). Catalysed by branched-chain amino acid aminotransferase: MI1_05780.

Reaction sequence 2
1) 3-Methyl-2-oxobutanoic acid + Acetyl-CoA => alpha-Isopropylmalate. alpha-Isopropylmalate + CoA <=> Acetyl-CoA + 3-Methyl-2-oxobutanoic acid + H2O (R01213, EC 2.3.3.13). Catalysed by 2-isopropylmalate synthase: MI1_08925.
2) alpha-Isopropylmalate <=> (2R,3S)-3-Isopropylmalate. alpha-Isopropylmalate <=> 2-Isopropylmaleate + H2O (R03968, EC 4.2.1.33). Catalysed by 3-isopropylmalate/(R)-2-methylmalate dehydratase large subunit: MI1_08915; 3-isopropylmalate/(R)-2-methylmalate dehydratase small subunit: leuD (MI1_08910). Then: (2R,3S)-3-Isopropylmalate <=> 2-Isopropylmaleate + H2O (R04001, EC 4.2.1.33). Catalysed by 3-isopropylmalate/(R)-2-methylmalate dehydratase large subunit: MI1_08915; 3-isopropylmalate/(R)-2-methylmalate dehydratase small subunit: leuD.
3) (2R,3S)-3-Isopropylmalate => 4-Methyl-2-oxopentanoate. (2R,3S)-3-Isopropylmalate + NAD+ <=> (2S)-2-Isopropyl-3-oxosuccinate + NADH + H+ (R04426, EC 1.1.1.85). Catalysed by 3-isopropylmalate dehydrogenase: MI1_08920. Then: 4-Methyl-2-oxopentanoate + CO2 <=> (2S)-2-Isopropyl-3-oxosuccinate (R01652). Non-enzymatic.

Reaction sequence 3 (genes listed for only part of it)
1) Pyruvate => (R)-2-Methylmalate. Reaction R07399. No gene is listed for this step.
2) (R)-2-Methylmalate => 2-Methylmaleate. (R)-2-Methylmalate <=> 2-Methylmaleate + H2O (R03896, EC 4.2.1.35). Catalysed by 3-isopropylmalate/(R)-2-methylmalate dehydratase large subunit: MI1_08915; 3-isopropylmalate/(R)-2-methylmalate dehydratase small subunit: leuD.
3) 2-Methylmaleate => D-erythro-3-Methylmalate. 2-Methylmaleate + H2O <=> D-erythro-3-Methylmalate (R03898, EC 4.2.1.35). Catalysed by 3-isopropylmalate/(R)-2-methylmalate dehydratase large subunit: MI1_08915; 3-isopropylmalate/(R)-2-methylmalate dehydratase small subunit: leuD.
4) D-erythro-3-Methylmalate => 2-Oxobutanoate. 2-Oxobutanoate + CO2 + NADH + H+ <=> D-erythro-3-Methylmalate + NAD+ (R00994, EC 1.1.1.85). Catalysed by 3-isopropylmalate dehydrogenase: MI1_08920.

Further reactions
  L-Threonine => 2-Oxobutanoate. L-Threonine <=> 2-Oxobutanoate + Ammonia (R00996, EC 4.3.1.19). Catalysed by threonine dehydratase: MI1_08545.
  L-Leucine <=> 4-Methyl-2-oxopentanoate. L-Leucine + 2-Oxoglutarate <=> 4-Methyl-2-oxopentanoate + L-Glutamate (R01090, EC 2.6.1.42). Catalysed by branched-chain amino acid aminotransferase: MI1_05780.

The pathway described above: Valine, leucine and isoleucine biosynthesis - Leuconostoc mesenteroides subsp. mesenteroides J18
KEGG pathway lmm00290
Class: Metabolism > Amino acid metabolism

Modules complete in this genome
  Valine/isoleucine biosynthesis, pyruvate => valine / 2-oxobutanoate => isoleucine (M00019)
  Isoleucine biosynthesis, threonine => 2-oxobutanoate => isoleucine (M00570)
  Leucine biosynthesis, 2-oxoisovalerate => 2-oxoisocaproate (M00432)
